allOutput (diCenzo-GC/S_meliloti_pSymA_swapping): Benzoate degradation
Organism: an organism or community that the file does not name
7 reactions and 12 genes.
The model file names no subsystems; reactions are grouped by the subsystem or pathway that their identifiers have in BiGG, VMH, KEGG or MetaCyc, so a group may be only a fragment of its pathway.

1. Protocatechuate:oxygen 3,4-oxidoreductase (decyclizing) (rxn01192_c0), EC 1.13.11.3
   O2 + Protocatechuate → 2 H+ + 3-Carboxy-cis,cis-muconate  (cytosol)
   Genes: Annotated_BL225C.CDS.13453 and Annotated_BL225C.CDS.13454

2. 2-Carboxy-2,5-dihydro-5-oxofuran-2-acetate lyase (decyclizing) (rxn02369_c0), EC 5.5.1.2
   4-Carboxymuconolactone ⇌ H+ + 3-Carboxy-cis,cis-muconate  (cytosol)
   Genes: Annotated_BL225C.CDS.13455

3. (S)-3-Hydroxybutanoyl-CoA:NADP+ oxidoreductase (rxn01452_c0), EC 1.1.1.157
   NADP + (S)-3-Hydroxybutyryl-CoA ⇌ NADPH + H+ + Acetoacetyl-CoA  (cytosol)
   Genes: Annotated_BL225C.CDS.9608

4. 4-Carboxymuconolactone carboxy-lyase (rxn02483_c0), EC 4.1.1.44
   H+ + 4-Carboxymuconolactone → CO2 + 3-oxoadipate-enol-lactone  (cytosol)
   Genes: Annotated_BL225C.CDS.13452 or (Annotated_BL225C.CDS.11243)

5. 4-Carboxymethylbut-3-en-4-olide enol-lactonohydrolase (rxn02144_c0), EC 3.1.1.24
   H2O + 3-oxoadipate-enol-lactone → H+ + 3-Oxoadipate  (cytosol)
   Genes: Annotated_BL225C.CDS.13451

6. Succinyl-CoA:3-oxoadipate CoA-transferase (rxn02143), EC 2.8.3.6
   Succinyl-CoA + 3-Oxoadipate ⇌ Succinate + 3-Oxoadipyl-CoA  (cytosol)
   Genes: Annotated_BL225C.CDS.13443 and Annotated_BL225C.CDS.13442

7. 4-oxalocrotonate tautomerase (rxn02788_c0), EC 5.3.2.-, 5.3.2.6
   2-Hydroxymuconate → 4-Oxalocrotonate  (cytosol)
   Genes: Annotated_BL225C.CDS.13171 or (Annotated_BL225C.CDS.11310 or Annotated_BL225C.CDS.4523)